One subsystem of Burkholderia pseudomallei K96243 SEED model (ModelSEED/ProjectNotebooks), a genome-scale metabolic model of Burkholderia pseudomallei K96243: 8 reactions and 22 genes.

reaction | equation | compartment | EC | gene rule | PMID
L-Isoleucine:2-oxoglutarate aminotransferase | 2-Oxoglutarate + L-Isoleucine <-> L-Glutamate + 3MOP | cytosol | 2.6.1.42 | (peg.1857) or (peg.3348) | -
rxn07434 | TPP + H+ + 3MOP -> CO2 + 2-Methyl-1-hydroxybutyl-TPP | cytosol | 1.2.4.4 | peg.2318 and peg.2319 | -
rxn07435 | Lipoamide + 2-Methyl-1-hydroxybutyl-TPP <-> TPP + S-(2-Methylbutanoyl)-dihydrolipoamide-E | cytosol | 1.2.4.4 | peg.2318 and peg.2319 | -
(S)-2-methylbutanoyl-CoA:enzyme N6-(dihydrolipoyl)lysine | Dihydrolipoamide + 2-Methylbutyryl-CoA <-> CoA + S-(2-Methylbutanoyl)-dihydrolipoamide-E | cytosol | 2.3.1.168 | peg.2317 | -
(2S,3S)-3-hydroxy-2-methylbutanoyl-CoA:NAD+ oxidoreductase | NAD + 2-methyl-3-hydroxy-butyryl-CoA <-> NADH + H+ + 2-Methylacetoacetyl-CoA | cytosol | 1.1.1.35 | peg.4076 | -
Propanoyl-CoA:acetyl-CoA C-acyltransferase | Acetyl-CoA + Propionyl-CoA <-> CoA + 2-Methylacetoacetyl-CoA | cytosol | 2.3.1.16 | (peg.2436) or (peg.2766) or (peg.4078) or (peg.4387) or (peg.4392) | -
(2S,3S)-3-Hydroxy-2-methylbutanoyl-CoA hydro-liase | 2-methyl-3-hydroxy-butyryl-CoA <-> H2O + Tiglyl-CoA | cytosol | 4.2.1.17 | (peg.2435) or (peg.2437) or (peg.2767) or (peg.2954) or (peg.3037) or (peg.3997) or (peg.4076) or (peg.981 and peg.982) | -
(S)-2-methylbutanoyl-CoA:oxygen 2,3-oxidoreductase | O2 + 2 2-Methylbutyryl-CoA -> 2 H2O + 2 Tiglyl-CoA | cytosol | 1.3.99.2 | (peg.1255) or (peg.2765) or (peg.845) | -

Genes: peg.1857, peg.3348, peg.4076, peg.2436, peg.2766, peg.4078, peg.4387, peg.4392, peg.2318, peg.2319, peg.2317, peg.2435, peg.2437, peg.2767, peg.2954, peg.3037, peg.3997, peg.981, peg.982, peg.1255, peg.2765, peg.845

Subsystem: Isoleucine degradation